Cardiolipin Biosynthesis CL(20:5(5Z,8Z,11Z,14Z,17Z)/16:0/20:3(11Z,14Z,17Z)/20:4(5Z,8Z,11Z,14Z)) (SMP0233752)

Organism: Homo sapiens
Category: Metabolite Pathway / Metabolic

Summary
Cardiolipin (CL) is an important component of the inner mitochondrial membrane where it constitutes about 20% of the total lipid composition. It is essential for the optimal function of numerous enzymes that are involved in mitochondrial energy metabolism (Wikipedia). Cardiolipin biosynthesis occurs mainly in the mitochondria, but there also exists an alternative synthesis route for CDP-diacylglycerol that takes place in the endoplasmic reticulum. This second route may supplement this pathway. All membrane-localized enzymes are coloured dark green in the image. First, dihydroxyacetone phosphate (or glycerone phosphate) from glycolysis is used by the cytosolic enzyme glycerol-3-phosphate dehydrogenase [NAD(+)] to synthesize sn-glycerol 3-phosphate. Second, the mitochondrial outer membrane enzyme glycerol-3-phosphate acyltransferase esterifies an acyl-group to the sn-1 position of sn-glycerol 3-phosphate to form 1-acyl-sn-glycerol 3-phosphate (lysophosphatidic acid or LPA). Third, the enzyme 1-acyl-sn-glycerol-3-phosphate acyltransferase converts LPA into phosphatidic acid (PA or 1,2-diacyl-sn-glycerol 3-phosphate) by esterifying an acyl-group to the sn-2 position of the glycerol backbone. PA is then transferred to the inner mitochondrial membrane to continue cardiolipin synthesis. Fourth, magnesium-dependent phosphatidate cytidylyltransferase catalyzes the conversion of PA into CDP-diacylglycerol. Fifth, CDP-diacylglycerol--glycerol-3-phosphate 3-phosphatidyltransferase synthesizes phosphatidylglycerophosphate (PGP). Sixth, phosphatidylglycerophosphatase and protein-tyrosine phosphatase dephosphorylates PGP to form phosphatidylglycerol (PG). Last, cardiolipin synthase catalyzes the synthesis of cardiolipin by transferring a phosphatidyl group from a second CDP-diacylglycerol to PG. It requires a divalent metal cation cofactor.

Reactions among these elements
1. Dihydroxyacetone phosphate + NADH => Glycerol 3-phosphate + NAD; catalysed by Glycerol-3-phosphate dehydrogenase [NAD(+)], cytoplasmic (GPD1)
2. Eicosapentaenoyl-CoA + Glycerol 3-phosphate => Coenzyme A + LysoPA(20:5(5Z,8Z,11Z,14Z,17Z)/0:0); catalysed by Glycerol-3-phosphate acyltransferase (GPAM)

Proteins
Glycerol-3-phosphate dehydrogenase [NAD(+)], cytoplasmic (GPD1, P21695); 1-Acyl-sn-glycerol-3-phosphate acyltransferase epsilon (AGPAT5, Q9NUQ2); Phosphatidate cytidylyltransferase 2 (CDS2, O95674); CDP-diacylglycerol--glycerol-3-phosphate 3-phosphatidyltransferase, mitochondrial (PGS1, Q32NB8); Phosphatidylglycerophosphatase and protein-tyrosine phosphatase 1 (PTPMT1, Q8WUK0); Cardiolipin synthase (CRLS1, Q9UJA2); Glycerol-3-phosphate acyltransferase

Genes in the diagram
GPAM

Metabolites
Coenzyme A; Cytidine monophosphate; Cytidine triphosphate; Dihydroxyacetone phosphate; Eicosapentaenoyl-CoA; Glycerol 3-phosphate; Hydrogen Ion; LysoPA(20:5(5Z,8Z,11Z,14Z,17Z)/0:0); NAD; NADH; PA(20:5(5Z,8Z,11Z,14Z,17Z)/16:0); PG(16:0/16:0); Phosphate; Pyrophosphate; Water

References
PMID 16678169, PMID 21173190, PMID 22409430, PMID 16460752, PMID 24549054, PMID 7772607, PMID 14702039, PMID 17974005